Pathway: Flagellar assembly - Chlamydia trachomatis L2b/Canada1
KEGG pathway ctlc02040
Organism: Chlamydia trachomatis L2b/Canada1 (Prokaryotes > Bacteria > Chlamydiota > Chlamydia)
The steps and any description are KEGG's general ones. This genome's genes are matched to them by orthology.
Class: Cellular Processes > Cell motility

## Genes
* L2BCAN1_00761: type III secretion system protein [K02409]
* L2BCAN1_00760: hypothetical protein [K02411]
* L2BCAN1_00759: type III secretion system ATPase [K02412; EC 7.4.2.8]
* L2BCAN1_00708: type III secretion system protein [K02417]
* L2BCAN1_00063: type III secretion system protein [K02400]
* L2BCAN1_00646: RNA polymerase sigma factor [K03086]
* L2BCAN1_00640: RNA polymerase factor sigma-54 [K03092]
* L2BCAN1_00064: RNA polymerase sigma factor sigma-28 [K02405]
